Cofactor and Prosthetic Group Metabolism in an organism or community that the file does not name
Subsystem of SRR9220156.asm1 (Gibbons-Lab/2021_microbiome_course_data), a genome-scale metabolic model of an organism or community that the file does not name. It holds 22 reactions and 28 genes.
The model file names no subsystems; reactions are grouped by the subsystem or pathway that their identifiers have in BiGG, VMH, KEGG or MetaCyc, so a group may be only a fragment of its pathway.

1. Alkaline phosphatase (Dihydroneopterin) (AKP1_2)
   2-Amino-4-hydroxy-6-(erythro-1,2,3-trihydroxypropyl)dihydropteridine triphosphate + 3 H2O -> Dihydroneopterin + 2 H+ + 3 Phosphate  (cytosol)
   Genes: k141_224_35

2. GTP cyclohydrolase II (GTPCII_1)
   GTP + 3 H2O -> 2 5 Diamino 6 hydroxy 4 5 phosphoribosylamino pyrimidine + Formate + 2 H+ + Diphosphate  (cytosol)
   Genes: k141_53_32

3. ATP:GTP 3'-diphosphotransferase (GTPDPK_1), EC 2.7.6.5
   ATP + GTP -> AMP + Guanosine 3'-diphosphate 5'-triphosphate + H+  (cytosol)
   Genes: k141_287_15
   Rhea 22088, 22089; KEGG R00429; MetaNetX MNXR100457

4. Hydroxymethylpyrimidine kinase (ATP) (HMPK1_1)
   4-Amino-5-hydroxymethyl-2-methylpyrimidine + ATP -> 4-Amino-2-methyl-5-phosphomethylpyrimidine + ADP + H+  (cytosol)
   Genes: k141_244_6

5. 6-hydroxymethyl-dihydropterin pyrophosphokinase (HPPK2_1)
   6-hydroxymethyl dihydropterin + ATP -> 6-hydroxymethyl-dihydropterin pyrophosphate + AMP + H+  (cytosol)
   Genes: k141_30_9

6. Lipoate-ATP adenylate transferase (LIPATPT_2)
   ATP + H+ + Lipoate -> Lipoyl-AMP + Diphosphate  (cytosol)
   Genes: k141_141_26

7. Nicotinamide ribonucleotide phosphohydrolase (NMNHYD_1)
   H2O + NMN -> Phosphate + N Ribosylnicotinamide  (cytosol)
   Genes: k141_9_46

8. Purine-nucleoside phosphorylase (PNP_1)
   Phosphate + N Ribosylnicotinamide <-> Nicotinamide + Alpha-D-Ribose 1-phosphate + H+  (cytosol)
   Genes: k141_141_28

9. Nucleotide phosphatase (NP1_1)
   Nicotinate D-ribonucleoside + Phosphate <-> Nicotinate + Alpha-D-Ribose 1-phosphate + H+  (cytosol)
   Genes: k141_141_28

10. Pantothenate synthase (PANTS_1)
   Beta-Alanine + ATP + (R)-Pantoate -> AMP + (R)-Pantothenate + Diphosphate + H+  (cytosol)
   Genes: k141_278_3

11. Phosphopantothenate-cysteine ligase (PPNCL2_1)
   D-4'-Phosphopantothenate + CTP + L-Cysteine -> N-((R)-4-Phosphopantothenoyl)-L-cysteine + CMP + Diphosphate + H+  (cytosol)
   Genes: k141_287_27

12. Pyridoxal kinase (PYDXK_1)
   ATP + Pyridoxal -> ADP + Pyridoxal 5'-phosphate + H+  (cytosol)
   Genes: k141_244_6

13. Riboflavin synthase (RBFSa_1)
   4-(1-D-Ribitylamino)-5-aminouracil + 3,4-dihydroxy-2-butanone 4-phosphate -> 6,7-Dimethyl-8-(1-D-ribityl)lumazine + 2 H2O + Phosphate  (cytosol)
   Genes: k141_108_32

14. Staphyloferrin A Mediated Iron Acquisition (SMIA1)
   Fe2+ + Staphyloferrin A <-> Iron bound extracellular staphyloferrin A  (extracellular space)
   Genes: k141_195_38 and k141_195_40 and k141_53_50

15. Staphyloferrin B Mediated Iron Acquisition (SMIB1)
   Fe2+ + Staphyloferrin B <-> Iron bound extracellular staphyloferrin B  (extracellular space)
   Genes: k141_195_38 and k141_195_40 and k141_53_50

16. Superoxide dismutase (SPODM_1)
   2 Superoxide anion + 2 H+ -> Hydrogen peroxide + O2  (cytosol)
   Genes: k141_9_9

17. Hydrogen peroxide reductase (thioredoxin) (THIORDXi), EC 1.11.1.15, 1.11.1.16
   Hydrogen peroxide + Reduced thioredoxin -> 2 H2O + Oxidized thioredoxin  (cytosol)
   Genes: k141_123_16 or k141_195_22 or k141_72_19 or (k141_123_16 and k141_140_23) or (k141_123_16 and k141_195_22) or (k141_140_23 and k141_238_16) or (k141_140_23 and k141_286_63) or (k141_195_22 and k141_72_19) or (k141_123_16 and k141_195_21 and k141_195_22) or (k141_195_21 and k141_195_22 and k141_286_63)
   MetaNetX MNXR104815

18. Thiazole phosphate synthesis (THZPSN_1)
   ATP + L-Cysteine + 1-deoxy-D-xylulose 5-phosphate + L-Tyrosine -> 4-Hydroxy-benzyl alcohol + 4-Methyl-5-(2-phosphoethyl)-thiazole + L-Alanine + AMP + CO2 + H2O + Diphosphate + H+  (cytosol)
   Genes: k141_286_9

19. Uroporphyrinogen methyltransferase (UPP3MT_3)
   2 S-Adenosyl-L-methionine + Uroporphyrinogen III -> 2 S-Adenosyl-L-homocysteine + Dihydrosirohydrochlorin + H+  (cytosol)
   Genes: k141_211_31

20. Glycine-cleavage complex (GCCa_1)
   GcvH N6-(lipoyl)lysine + Glycine + H+ -> CO2 + S-Aminomethyldihydrolipoylprotein (gcvH)  (cytosol)
   Genes: k141_94_22 and k141_94_23

21. Glycine cleavage complex (GCCb_1)
   S-Aminomethyldihydrolipoylprotein (gcvH) + 5,6,7,8-Tetrahydrofolate -> Dihydrolipolprotein (gcvH) + 5,10-Methylenetetrahydrofolate + Ammonium  (cytosol)
   Genes: k141_94_21 and k141_94_22

22. Glycine-cleavage complex (GCCc_1)
   Dihydrolipolprotein (gcvH) + NAD+ <-> GcvH N6-(lipoyl)lysine + H+ + NADH  (cytosol)
   Genes: k141_278_21 and k141_94_22

Genes: k141_224_35, k141_94_22, k141_94_23, k141_94_21, k141_278_21, k141_53_32, k141_287_15, k141_244_6, k141_30_9, k141_141_26, k141_9_46, k141_141_28, k141_278_3, k141_287_27, k141_108_32, k141_195_38, k141_195_40, k141_53_50, k141_9_9, k141_123_16, k141_195_22, k141_72_19, k141_140_23, k141_238_16, k141_286_63, k141_195_21, k141_286_9, k141_211_31